Methane metabolism in an organism or community that the file does not name
Subsystem of Ochrobactrum_SEED_model (davidarturolr/BCOM4102), a genome-scale metabolic model of an organism or community that the file does not name. It holds 3 reactions and 3 genes.
The model file names no subsystems; reactions are grouped by the subsystem or pathway that their identifiers have in BiGG, VMH, KEGG or MetaCyc, so a group may be only a fragment of its pathway.

reaction | equation | compartment | EC | gene rule | PMID
S-(hydroxymethyl)glutathione dehydrogenase | NAD + S-(Hydroxymethyl)glutathione <=> NADH + H+ + S-Formylglutathione | cytosol_0 | 1.-.-.-, 1.1.1.284 | fig|6666666.757262.peg.462 | -
D-Fructose-1,6-bisphosphate 1-phosphohydrolase | H2O + D-fructose-1,6-bisphosphate => Phosphate + D-fructose-6-phosphate | cytosol_0 | 3.1.3.11 | fig|6666666.757262.peg.1691 | -
D fructose 1 6 bisphosphate D glyceraldehyde 3 phosphate lyase glycerone phosphate forming | D-fructose-1,6-bisphosphate <=> Glycerone-phosphate + Glyceraldehyde3-phosphate | cytosol_0 | 4.1.2.13 | fig|6666666.757262.peg.2321 | -